One subsystem of AGORA2 Escherichia coli 2861200, a genome-scale metabolic model of Escherichia coli 2861200, version 2.01: 16 reactions and 20 genes.

1. 3,4-Dihydroxy-2-butanone-4-phosphate synthase, EC 4.1.99.12
   D-ribulose 5-phosphate(2-) -> 3,4-dihydroxy-2-butanone 4-phosphate + Formate + H+  (cytosol)
   Genes: 1116023.3.3709_6.peg
   MetaNetX MNXR26412

2. riboflavin synthase, EC 2.5.1.9
   4-(1-D-Ribitylamino)-5-aminouracil + 3,4-dihydroxy-2-butanone 4-phosphate -> 6,7-Dimethyl-8-(1-D-ribityl)lumazine + 2 H2O + phosphate  (cytosol)
   Genes: 1116023.3.618_8.peg
   MetaNetX MNXR82301

3. riboflavin synthase, EC 2.5.1.9
   2 6,7-Dimethyl-8-(1-D-ribityl)lumazine -> 4-(1-D-Ribitylamino)-5-aminouracil + Riboflavin  (cytosol)
   Genes: 1116023.3.2003_10.peg
   MetaNetX MNXR84099

4. CTP:riboflavin 5-phosphotransferase
   CTP + Riboflavin <-> CDP + FMN + H+  (cytosol)
   Genes: WP_001300387.1

5. Acid Phosphatase (FMN), EC 3.1.3.2
   FMN + H2O -> phosphate + Riboflavin  (cytosol)
   Genes: WP_003987498.1
   MetaNetX MNXR68280

6. Riboflavin Kinase, EC 2.7.1.26
   ATP + Riboflavin -> ADP + FMN + H+  (cytosol)
   Genes: 1116023.3.331_19_17.peg
   KEGG R00549; MetaNetX MNXR103429

7. FMN Adenylyltransferase, EC 2.7.7.2
   ATP + FMN + H+ -> FAD + Diphosphate  (cytosol)
   Genes: 1116023.3.331_19_17.peg
   Rhea 17240; KEGG R00161; MetaNetX MNXR95501

8. FMN reductase, EC 1.5.1.29
   FMN + H+ + NADH -> Reduced FMN + NAD+  (cytosol)
   Genes: EC2861200_RS05980 or WP_001028095.1
   MetaNetX MNXR69003

9. diaminohydroxyphosphoribosylaminopryrimidine deaminase (25drapp), EC 3.5.4.26
   2,5-Diamino-6-(ribosylamino)-4-(3H)-pyrimidinone 5-phosphate + H2O + H+ -> 5-Amino-6-(5-phosphoribosylamino)uracil + Ammonium  (cytosol)
   Genes: 1116023.3.617_2_5.peg

10. 5-amino-6-(5-phosphoribosylamino)uracil reductase, EC 1.1.1.193
   5-Amino-6-(5-phosphoribosylamino)uracil + H+ + NADPH -> 5-Amino-6-(5-phosphoribitylamino)uracil + NADP+  (cytosol)
   Genes: 1116023.3.617_2_5.peg
   MetaNetX MNXR745

11. pyrimidine phosphatase, EC 3.1.3.-
   5-Amino-6-(5-phosphoribitylamino)uracil + H2O -> 4-(1-D-Ribitylamino)-5-aminouracil + phosphate  (cytosol)
   Genes: WP_001301338.1
   MetaNetX MNXR4352

12. Ferroxidase, EC 1.16.3.1
   4 Fe2+ + 4 H+ + O2 -> 4 Fe3+ + 2 H2O  (cytosol)
   Genes: EC2861200_RS05325
   MetaNetX MNXR2250

13. GTP cyclohydrolase II, EC 3.5.4.25
   GTP + 3 H2O -> 2,5-Diamino-6-hydroxy-4-(5-phosphoribosylamino)-pyrimidine + Formate + 2 H+ + Diphosphate  (cytosol)
   Genes: 1116023.3.1619.peg
   MetaNetX MNXR2835

14. diaminohydroxyphosphoribosylaminopyrimidine deaminase, EC 3.5.4.26
   2,5-Diamino-6-hydroxy-4-(5-phosphoribosylamino)-pyrimidine + H2O + H+ -> 5-Amino-6-(5-phosphoribosylamino)uracil + Ammonium  (cytosol)
   Genes: (EC2861200_RS03120 and EC2861200_RS03120) or (WP_001295158.1 or EC2861200_RS17370)
   MetaNetX MNXR82287

15. GTP diphosphokinase, EC 2.7.6.5
   ATP + GTP -> AMP + Guanosine 3-diphosphate 5-triphosphate + H+  (cytosol)
   Genes: EC2861200_RS16795 or EC2861200_RS21940 or WP_000226815.1
   MetaNetX MNXR69192

16. 5-Nucleotidase (dTMP), EC 3.1.3.35, 3.1.3.5, 3.1.3.89
   H2O + NMN -> phosphate + N-Ribosylnicotinamide  (cytosol)
   Genes: EC2861200_RS03455 or EC2861200_RS24330
   MetaNetX MNXR15016

Subsystem: Vitamin B2 metabolism